Path2Models BMID000000141326: Ascorbate and aldarate metabolism
Organism: Streptococcus pneumoniae (strain ATCC 700669 / Spain 23F-1)
6 reactions and 13 genes.
The model assigns no subsystems; reactions are grouped by the KEGG pathway of their KEGG reaction, so a group may be only a fragment of its pathway. Arrows are two-way because the pipeline did not curate directions.

1. L-ribulose-5-phosphate 4-epimerase (MNXR4588_i), EC 5.1.3.4
   D-xylulose 5-phosphate(2-) ⇌ L-ribulose 5-phosphate(2-)  (intracellular)
   Genes: SPN23F_20540 or MetaCyc_GJFJ_2000_MONOMER
   KEGG R05850

2. L-ribulose-5-phosphate 3-epimerase (MNXR5347_i), EC 5.-.-.-, 5.1.3.1, 5.1.3.22
   L-xylulose 5-phosphate(2-) ⇌ L-ribulose 5-phosphate(2-)  (intracellular)
   KEGG R03244

3. UDP-glucose:NAD+ 6-oxidoreductase (MNXR24865_i), EC 1.1.1.22
   H2O + UDP-D-glucose(2-) + 2 NAD(+) ⇌ 3 H(+) + 2 NADH(2-) + UDP-alpha-D-glucuronate(3-)  (intracellular)
   Genes: SPN23F_01500 or MetaCyc_GJFJ_151_MONOMER
   KEGG R00286

4. R07671 (MNXR60472_i), EC 2.7.1.69
   ascorbate + Protein N(pi)-phospho-L-histidine ⇌ Protein histidine + L-ascorbate-6-phosphate  (intracellular)
   Genes: SPN23F_20580 or SPN23F_20590 or SPN23F_20600 or SPN23F_21610 or SPN23F_21620
   KEGG R07671

5. R07677 (MNXR30752_i), EC 3.1.1.-
   H2O + L-ascorbate-6-phosphate ⇌ H(+) + 3-dehydro-L-gulonate 6-phosphate  (intracellular)
   Genes: SPN23F_20520 or MetaCyc_GJFJ_1998_MONOMER
   KEGG R07677

6. 3-dehydro-L-gulonate-6-phosphate carboxy-lyase (MNXR3177_i), EC 4.1.1.85
   H(+) + 3-dehydro-L-gulonate 6-phosphate ⇌ L-xylulose 5-phosphate(2-) + CO(2)  (intracellular)
   Genes: SPN23F_20570 or MetaCyc_GJFJ_2002_MONOMER
   KEGG R07125